AGORA2 Escherichia coli P0304777 7: Nucleotide interconversion
Organism: Escherichia coli P0304777 7
77 reactions and 48 genes.

- 2,3-cyclic UMP(1-) + H2O -> 3-UMP(2-) + H+ in the cytosol. 2,3-Cyclic UMP 3-nucleotidohydrolase (EC 3.1.4.16), encoded by ECP03047777_RS02615. MetaNetX MNXR34.
- 2,3-Cyclic CMP + H2O -> 3-cmp + H+ in the cytosol. 2,3-Cyclic CMP 3-nucleotidohydrolase (EC 3.1.4.16), encoded by ECP03047777_RS02615. MetaNetX MNXR35.
- 2,3-Cyclic AMP + H2O -> 3-AMP(2-) + H+ in the cytosol. 2,3-Cyclic AMP 3-nucleotidohydrolase (EC 3.1.4.16), encoded by ECP03047777_RS02615. MetaNetX MNXR36.
- 2,3-Cyclic GMP + H2O -> 3-GMP + H+ in the cytosol. 2,3-Cyclic GMP 3-nucleotidohydrolase (EC 3.1.4.16), encoded by ECP03047777_RS02615. MetaNetX MNXR37.
- AMP + ATP <-> 2 ADP in the cytosol. Adenylate Kinase (EC 2.7.4.3), encoded by 1116168.3.462_17.peg. Rhea 12976; KEGG R00127; MetaNetX MNXR95450.
- AMP + triphosphate(5-) <-> ADP + Diphosphate in the cytosol. adenylate kinase (Inorganic triphosphate) (EC 2.7.4.3), encoded by ECP03047777_RS21475. MetaNetX MNXR480.
- AMP + GTP <-> ADP + GDP in the cytosol. Adentylate Kinase (GTP) (EC 2.7.4.10, 2.7.4.4), encoded by 1116168.3.462_17.peg. MetaNetX MNXR95452.
- ATP -> 3,5-cyclic AMP(1-) + Diphosphate in the cytosol. Adenylate Cyclase (EC 4.6.1.1), encoded by (ECP03047777_RS08300 or ECP03047777_RS04710) or (ECP03047777_RS04710 or ECP03047777_RS08300). Rhea 15392; KEGG R00089; MetaNetX MNXR95444.
- ADPribose + H2O -> AMP + 2 H+ + alpha-D-Ribose 5-phosphate in the cytosol. ADPribose Diphosphatase (EC 3.6.1.13), encoded by ECP03047777_RS08385. MetaNetX MNXR95480.
- AMP + H2O -> Adenine + alpha-D-Ribose 5-phosphate in the cytosol. AMP nucleosidase (EC 3.2.2.4), encoded by ECP03047777_RS14070. MetaNetX MNXR68363.
- Adenine + H2O + H+ -> Hypoxanthine + Ammonium in the cytosol. adenine deaminase (EC 3.5.4.2), encoded by ECP03047777_RS05390. Rhea 23691; KEGG R01244; MetaNetX MNXR95443.
- H2O + Hypoxanthine + NAD+ -> H+ + NADH + Xanthine in the cytosol. hypoxanthine dehydrogenase (EC 1.17.1.4), encoded by ECP03047777_RS22335 or ECP03047777_RS09340 or ECP03047777_RS09335 or ECP03047777_RS09330. Rhea 24673; KEGG R01768; MetaNetX MNXR100747.
- phosphate + xanthosine <-> alpha-D-Ribose 1-phosphate + Xanthine in the cytosol. Purine-Nucleoside Phosphorylase (Xanthosine) (EC 2.4.2.-, 2.4.2.1), encoded by ECP03047777_RS01690 or ECP03047777_RS11760. Rhea 27641; KEGG R02297; MetaNetX MNXR103349.
- Adenosine + phosphate <-> Adenine + alpha-D-Ribose 1-phosphate in the cytosol. Purine-Nucleoside Phosphorylase (Adenosine) (EC 2.4.2.1), encoded by ECP03047777_RS01690 or ECP03047777_RS11760. Rhea 27645; KEGG R01561; MetaNetX MNXR103343.
- P(1),P(4)-bis(5-adenosyl) tetraphosphate(4-) + H2O -> 2 ADP + 2 H+ in the cytosol. Ap4A hydrolase (EC 3.6.1.41), encoded by ECP03047777_RS23395. MetaNetX MNXR734.
- H2O + adenosine 3,5-bismonophosphate(4-) -> AMP + phosphate in the cytosol. 3, 5-Bisphosphate Nucleotidase (EC 3.1.3.7, 3.1.3.97), encoded by ECP03047777_RS02610. Rhea 10043; KEGG R00188; MetaNetX MNXR96321.
- ATP + Cytidine -> ADP + CMP + H+ in the cytosol. ATPcytidine 5-Phosphotransferase (EC 2.7.1.213, 2.7.1.48), encoded by ECP03047777_RS13335. Rhea 24677; KEGG R00513; MetaNetX MNXR97041.
- Cytidine + GTP -> CMP + GDP + H+ in the cytosol. cytidine kinase (GTP) (EC 2.7.1.213, 2.7.1.48), encoded by ECP03047777_RS13335. Rhea 28165; KEGG R00517; MetaNetX MNXR97042.
- ATP + CMP <-> ADP + CDP in the cytosol. Cytidylate Kinase (CMP) (EC 2.7.4.14, 2.7.4.25), encoded by ECP03047777_RS19065. Rhea 11603; KEGG R00512; MetaNetX MNXR97047.
- AMP + CTP <-> ADP + CDP in the cytosol. adenylate kinase (CTP), encoded by 1116168.3.462_17.peg.
- ATP + CDP <-> ADP + CTP in the cytosol. Nucleoside-Diphosphate Kinase (ATP:CDP) (EC 2.7.4.6), encoded by ECP03047777_RS11230. Rhea 25240; KEGG R00570; MetaNetX MNXR101936.
- CTP + H2O + H+ -> Ammonium + UTP in the cytosol. dCTP deaminase (EC 3.5.4.13), encoded by ECP03047777_RS13340. MetaNetX MNXR82167.
- ATP + Ammonium + UTP -> ADP + CTP + 2 H+ + phosphate in the cytosol. CTP Synthase (NH3) (EC 6.3.4.2), encoded by ECP03047777_RS09790. Rhea 16600; KEGG R00571; MetaNetX MNXR96944.
- CTP + Reduced thioredoxin -> dCTP + H2O + Oxidized thioredoxin in the cytosol. ribonucleoside-triphosphate reductase (CTP) (EC 1.17.4.2), encoded by ECP03047777_RS02500. KEGG R02022; MetaNetX MNXR104076.
- AMP + dCTP <-> ADP + dCDP in the cytosol. adenylate kinase (dCTP), encoded by 1116168.3.462_17.peg.
- ATP + dCMP <-> ADP + dCDP in the cytosol. Cytidylate Kinase (dCMP) (EC 2.7.4.13, 2.7.4.14, 2.7.4.25), encoded by ECP03047777_RS19065. Rhea 25097; KEGG R01665; MetaNetX MNXR97053.
- ATP + dCDP <-> ADP + dCTP in the cytosol. Nucleoside-Diphosphate Kinase (ATP:dCDP) (EC 2.7.4.6), encoded by ECP03047777_RS11230. Rhea 27681; KEGG R02326; MetaNetX MNXR101939.
- dCTP + H2O + H+ -> dUTP + Ammonium in the cytosol. dCTP deaminase (EC 3.5.4.13), encoded by ECP03047777_RS13340. Rhea 22683; KEGG R02325; MetaNetX MNXR97201.
- AMP + dUTP <-> ADP + dUDP in the cytosol. adenylate kinase (dUTP), encoded by 1116168.3.462_17.peg.
- ATP + dUDP <-> ADP + dUTP in the cytosol. Nucleoside-Diphosphate Kinase (ATP:dUDP) (EC 2.7.4.6), encoded by ECP03047777_RS11230. Rhea 28585; KEGG R02331; MetaNetX MNXR101938.
- Cytidine + UTP -> CMP + H+ + UDP in the cytosol. UTPcytidine 5-phosphotransferase (EC 2.7.1.48), encoded by ECP03047777_RS13335. MetaNetX MNXR73672.
- ATP + UDP <-> ADP + UTP in the cytosol. Nucleoside-Diphosphate Kinase (ATP:UDP) (EC 2.7.4.6), encoded by 1116168.3.2658_16.peg. Rhea 25101; KEGG R00156; MetaNetX MNXR101935.
- Reduced thioredoxin + UTP -> dUTP + H2O + Oxidized thioredoxin in the cytosol. ribonucleoside-triphosphate reductase (UTP) (EC 1.17.4.2), encoded by ECP03047777_RS02500. KEGG R02023; MetaNetX MNXR104079.
- AMP + UTP <-> ADP + UDP in the cytosol. Uridine triphosphate:AMP phosphotransferase (EC 2.7.4.10), encoded by 1116168.3.462_17.peg. MetaNetX MNXR73615.
- CDP + Reduced thioredoxin -> dCDP + H2O + Oxidized thioredoxin in the cytosol. Ribonucleoside-Diphosphate Reductase (CDP) (EC 1.17.4.1), encoded by ECP03047777_RS12540 or (ECP03047777_RS10375 and ECP03047777_RS10370 and ECP03047777_RS10365) or ECP03047777_RS12545. KEGG R02024; MetaNetX MNXR104064.
- ATP + dGMP <-> ADP + dGDP in the cytosol. Deoxyguanylate Kinase (dGMP:ATP) (EC 2.7.4.12, 2.7.4.13, 2.7.4.8), encoded by ECP03047777_RS05685 or ECP03047777_RS03265. Rhea 12700; KEGG R02090; MetaNetX MNXR97320.
- AMP + dGTP <-> ADP + dGDP in the cytosol. adenylate kinase (dGTP), encoded by 1116168.3.462_17.peg.
- ATP + dGDP <-> ADP + dGTP in the cytosol. Nucleoside-Diphosphate Kinase (ATP:dGDP) (EC 2.7.4.6), encoded by ECP03047777_RS11230. Rhea 27693; KEGG R01857; MetaNetX MNXR96118.
- ATP + Deoxyuridine -> ADP + dUMP + H+ in the cytosol. Deoxyuridine Kinase (ATP:Deoxyuridine) (EC 2.7.1.145, 2.7.1.21), encoded by ECP03047777_RS17605. Rhea 28209; KEGG R02099; MetaNetX MNXR97817.
- dUMP + 5,10-Methylenetetrahydrofolate -> 7,8-Dihydrofolate + dTMP in the cytosol. Thymidylate Synthase (EC 2.1.1.45), encoded by 1116168.3.3020_20.peg. KEGG R02101; MetaNetX MNXR104889.
- ATP + dTMP -> ADP + dTDP in the cytosol. DTMP Kinase (EC 2.7.4.12, 2.7.4.13, 2.7.4.9), encoded by ECP03047777_RS18160. Rhea 13520; KEGG R02094; MetaNetX MNXR97804.
- AMP + dTTP <-> ADP + dTDP in the cytosol. adenylate kinase (dTTP), encoded by 1116168.3.462_17.peg.
- ATP + dTDP <-> ADP + dTTP in the cytosol. Nucleoside-Diphosphate Kinase (ATP:dTDP) (EC 2.7.4.6), encoded by ECP03047777_RS11230. Rhea 27685; KEGG R02093; MetaNetX MNXR101937.
- Deoxyuridine + phosphate <-> 2-Deoxy-D-ribose 1-phosphate + uracil in the cytosol. Deoxyuridine Phosphorylase (EC 2.4.2.1, 2.4.2.2, 2.4.2.3, 2.4.2.4), encoded by ECP03047777_RS01690. Rhea 22827; KEGG R02484; MetaNetX MNXR97818.
- Guanosine 3-diphosphate 5-triphosphate + H2O -> H+ + phosphate + Guanosine 3,5-bis(diphosphate) in the cytosol. guanosine-5-triphosphate,3-diphosphate diphosphatase (EC 3.6.1.40), encoded by ECP03047777_RS04850. MetaNetX MNXR69191.
- H2O + Guanosine 3,5-bis(diphosphate) -> GDP + Diphosphate in the cytosol. guanosine-3,5-bis(diphosphate) 3-diphosphatase (EC 3.1.7.2), encoded by ECP03047777_RS05675 or ECP03047777_RS09770. MetaNetX MNXR69771.
- H2O + Inosine -> Hypoxanthine + D-ribose in the cytosol. Inosine hydrolase (EC 3.2.2.8), encoded by ECP03047777_RS23495 or ECP03047777_RS12905. MetaNetX MNXR69281.
- ATP + GDP <-> ADP + GTP in the cytosol. Nucleoside-Diphosphate Kinase (ATP:GDP) (EC 2.7.4.6), encoded by ECP03047777_RS11230. Rhea 27689; KEGG R00330; MetaNetX MNXR96119.
- dAMP(2-) + H2O -> 2-deoxyadenosine + phosphate in the cytosol. 5-Nucleotidase (dAMP) (EC 3.1.3.5, 3.1.3.89), encoded by ECP03047777_RS21445. Rhea 29374; KEGG R02088; MetaNetX MNXR102036.
- 2-deoxyadenosine + H2O + H+ -> Deoxyinosine + Ammonium in the cytosol. Deoxyadenosine Deaminase (EC 3.5.4.4), encoded by ECP03047777_RS15560. Rhea 28193; KEGG R02556; MetaNetX MNXR97076.
- AMP + H2O -> Adenosine + phosphate in the cytosol. 5-Nucleotidase (AMP) (EC 3.1.3.5), encoded by ECP03047777_RS21445. Rhea 29378; KEGG R00183; MetaNetX MNXR102037.
- dGMP + H2O -> Deoxyguanosine + phosphate in the cytosol. 5-Nucleotidase (dGMP) (EC 3.1.3.5, 3.1.3.89), encoded by ECP03047777_RS21445. Rhea 29382; KEGG R01968; MetaNetX MNXR102038.
- ADP + Reduced thioredoxin -> dADP + H2O + Oxidized thioredoxin in the cytosol. Ribonucleoside-Diphosphate Reductase (ADP) (EC 1.17.4.1), encoded by ECP03047777_RS12540 or (ECP03047777_RS10365 and ECP03047777_RS10370 and ECP03047777_RS10375) or ECP03047777_RS12545. KEGG R02017; MetaNetX MNXR104060.
- AMP + dATP <-> ADP + dADP in the cytosol. adenylate kinase (dATP), encoded by 1116168.3.462_17.peg.
- dATP + GMP <-> dADP + GDP in the cytosol. guanylate kinase (GMPdATP) (EC 2.7.4.8), encoded by ECP03047777_RS05685 or ECP03047777_RS03265. MetaNetX MNXR69139.
- ATP + dADP <-> ADP + dATP in the cytosol. Nucleoside-Diphosphate Kinase (ATP:dADP) (EC 2.7.4.6), encoded by ECP03047777_RS11230. Rhea 27677; KEGG R01137; MetaNetX MNXR101940.
- ATP + dAMP(2-) <-> ADP + dADP in the cytosol. ATP:AMP Phosphotransferase Ec:2.7.4.11, encoded by ECP03047777_RS21475. MetaNetX MNXR68634.
- GDP + Reduced thioredoxin -> dGDP + H2O + Oxidized thioredoxin in the cytosol. Ribonucleoside-Diphosphate Reductase (GDP) (EC 1.17.4.1), encoded by ECP03047777_RS12540 or (ECP03047777_RS10365 and ECP03047777_RS10375 and ECP03047777_RS10370) or ECP03047777_RS12545. KEGG R02019; MetaNetX MNXR104062.
- Reduced thioredoxin + UDP -> dUDP + H2O + Oxidized thioredoxin in the cytosol. Ribonucleoside-Diphosphate Reductase (UDP) (EC 1.17.4.1), encoded by ECP03047777_RS12540 or (ECP03047777_RS10370 and ECP03047777_RS10375 and ECP03047777_RS10365) or ECP03047777_RS12545. KEGG R02018; MetaNetX MNXR104066.
- ATP + Reduced thioredoxin -> dATP + H2O + Oxidized thioredoxin in the cytosol. ribonucleoside-triphosphate reductase (ATP) (EC 1.17.4.2), encoded by ECP03047777_RS02500. KEGG R02014; MetaNetX MNXR104070.
- GTP + Reduced thioredoxin -> dGTP + H2O + Oxidized thioredoxin in the cytosol. ribonucleoside-triphosphate reductase (GTP) (EC 1.17.4.2), encoded by ECP03047777_RS02500. KEGG R02020; MetaNetX MNXR104073.
- ATP + H+ + sulfate -> 5-adenylyl sulfate(2-) + Diphosphate in the cytosol. Sulfate Adenylyltransferase (EC 2.7.7.4), encoded by 1116168.3.2928_9.peg or 1116168.3.2929_10.peg. KEGG R00529; MetaNetX MNXR104240.
- 5-adenylyl sulfate(2-) + ATP -> ADP + H+ + Phosphoadenosine phosphosulfate in the cytosol. Adenylyl-Sulfate Kinase (EC 2.7.1.25), encoded by 1116168.3.2927.peg. Rhea 24155; KEGG R00509; MetaNetX MNXR95159.
- ATP + Thymidine -> ADP + dTMP + H+ in the cytosol. Thymidine Kinase (ATP:Thymidine) (EC 2.7.1.145, 2.7.1.21), encoded by ECP03047777_RS17605. KEGG R01567; MetaNetX MNXR104885.
- ATP + UMP <-> ADP + UDP in the cytosol. UMP Kinase (EC 2.7.4.14, 2.7.4.22, 2.7.4.4), no gene assigned. KEGG R00158; MetaNetX MNXR105118.
- L-aspartate + GTP + IMP -> N6-(1,2-Dicarboxyethyl)-AMP + GDP + 2 H+ + phosphate in the cytosol. Adenylosuccinate Synthase (EC 6.3.4.4), encoded by 1116168.3.4461.peg. Rhea 15756; KEGG R01135; MetaNetX MNXR95495.
- Cytidine + ITP(3-) -> CMP + H+ + IDP(3-) in the cytosol. ITPcytidine 5-phosphotransferase (EC 2.7.4.14), encoded by ECP03047777_RS19065. MetaNetX MNXR73711.
- ATP + IDP(3-) <-> ADP + ITP(3-) in the cytosol. Nucleoside-Diphosphate Kinase (ATP:IDP) (EC 2.7.4.6), encoded by ECP03047777_RS11230. Rhea 30350; KEGG R00722; MetaNetX MNXR101941.
- ATP + GMP <-> ADP + GDP in the cytosol. Guanylate Kinase (GMP:ATP) (EC 2.7.4.8), encoded by ECP03047777_RS05685 or ECP03047777_RS03265. Rhea 20783; KEGG R00332; MetaNetX MNXR100144.
- GMP + 2 H+ + NADPH -> IMP + NADP+ + Ammonium in the cytosol. GMP Reductase (EC 1.7.1.7), encoded by 1116168.3.99.peg. Rhea 17188; KEGG R01134; MetaNetX MNXR100382.
- H2O + IMP + NAD+ -> H+ + NADH + Xanthosine 5-phosphate in the cytosol. IMP Dehydrogenase (EC 1.1.1.205), encoded by 1116168.3.2647_19.peg. Rhea 11711; KEGG R01130; MetaNetX MNXR100830.
- ATP + L-glutamine + H2O + Xanthosine 5-phosphate -> AMP + L-glutamate + GMP + 2 H+ + Diphosphate in the cytosol. GMP Synthase (EC 6.3.5.2), encoded by 1116168.3.2648_17.peg. Rhea 11683; KEGG R01231; MetaNetX MNXR100384.
- GMP + H2O -> Guanosine + phosphate in the cytosol. 5-Nucleotidase (GMP) (EC 3.1.3.5), encoded by ECP03047777_RS21445. Rhea 27717; KEGG R01227; MetaNetX MNXR100381.
- Guanosine + H2O -> Guanine + D-ribose in the cytosol. Guanosine ribohydrolase (EC 3.2.2.1), encoded by ECP03047777_RS23495 or ECP03047777_RS12905. MetaNetX MNXR69180.
- ATP + Guanosine -> ADP + GMP + H+ in the cytosol. guanosine kinase (EC 2.7.1.73), encoded by ECP03047777_RS21460. MetaNetX MNXR2817.
- H2O + Xanthosine 5-phosphate -> phosphate + xanthosine in the cytosol. 5-Nucleotidase (XMP) (EC 3.1.3.5), encoded by ECP03047777_RS21445. Rhea 28533; KEGG R02719; MetaNetX MNXR102029.
- H2O + xanthosine -> D-ribose + Xanthine in the cytosol. Xanthosine hydrolase (EC 3.2.2.8), encoded by ECP03047777_RS23495 or ECP03047777_RS12905. MetaNetX MNXR70077.